Vitamin B6 metabolism in an organism or community that the file does not name
Subsystem of Model Exported from COBRA Toolbox (emilpaulitz/PCM), a genome-scale metabolic model of an organism or community that the file does not name. It holds 12 reactions and 3 genes.

1. pyridoxal-5'-phosphate phosphohydrolase (R00173), EC 3.1.3.74
   H2O, water + Pyridoxal phosphate + 0.393714 prot_Q8RYE9 -> Orthophosphate + 2 H+, proton + Pyridoxal  (chloroplast)
   Genes: At2g33255

2. pyridoxal-5'-phosphate phosphohydrolase (reversible) (R00173_REV), EC 3.1.3.74
   Orthophosphate + 2 H+, proton + Pyridoxal + 0.393714 prot_Q8RYE9 -> H2O, water + Pyridoxal phosphate  (chloroplast)
   Genes: At2g33255

3. pyridoxamine-5'-phosphate:oxygen oxidoreductase (deaminating) (R00277), EC 1.4.3.5
   H2O, water + O2, oxygen + H+, proton + Pyridoxamine phosphate + 0.499798 prot_Q9LTX3 -> Pyridoxal phosphate + Hydrogen peroxide + Ammonia  (chloroplast)
   Genes: At5g49970
   Note: Imported from aragem model, gpr from Uniprot

4. pyridoxamine:oxygen oxidoreductase (deaminating) (R01710), EC 1.4.3.5
   H2O, water + O2, oxygen + H+, proton + Pyridoxamine + 0.499798 prot_Q9LTX3 -> Hydrogen peroxide + Pyridoxal + Ammonia  (chloroplast)
   Genes: At5g49970

5. ATP:pyridoxal 5'-phosphotransferase (R00174), EC 2.7.1.35
   Adenosine 5-triphosphate + H+, proton + Pyridoxal + 0.447201 prot_standard -> Adenosine 5-diphosphate + Pyridoxal phosphate  (chloroplast)
   Note: Imported from aragem model, gpr from Uniprot

6. pyridoxine:NADP+ 4-oxidoreductase (reversible) (R01708_REV), EC 1.1.1.65
   NADPH + H+, proton + Pyridoxal + 0.756709 prot_Q56Y42 -> NADP+ + Pyridoxine  (chloroplast)
   Genes: At5g53580
   Note: Imported from aragem model, gpr from Uniprot

7. pyridoxine:NADP+ 4-oxidoreductase (R01708), EC 1.1.1.65
   NADP+ + Pyridoxine + 3.7271 prot_Q56Y42 -> NADPH + H+, proton + Pyridoxal  (chloroplast)
   Genes: At5g53580
   Note: Imported from aragem model, gpr from Uniprot

8. ATP:pyridoxine 5'-phosphotransferase (R01909), EC 2.7.1.35
   Adenosine 5-triphosphate + H+, proton + Pyridoxine + 0.447201 prot_standard -> Adenosine 5-diphosphate + Pyridoxine phosphate  (chloroplast)
   Note: Imported from aragem model, gpr from Uniprot

9. pyridoxine 5'-phosphate:oxygen oxidoreductase (R00278), EC 1.4.3.5
   O2, oxygen + Pyridoxine phosphate + 0.499798 prot_Q9LTX3 -> Pyridoxal phosphate + Hydrogen peroxide  (chloroplast)
   Genes: At5g49970
   Note: Imported from aragem model, gpr from Uniprot

10. pyridoxine-5'-phosphate phosphohydrolase (R01911), EC 3.1.3.74
   H2O, water + Pyridoxine phosphate + 0.447201 prot_standard -> Orthophosphate + 2 H+, proton + Pyridoxine  (chloroplast)
   Note: Imported from aragem model, gpr from Uniprot

11. ATP:pyridoxal 5'-phosphotransferase (R02493), EC 2.7.1.35
   Adenosine 5-triphosphate + H+, proton + Pyridoxamine + 0.447201 prot_standard -> Adenosine 5-diphosphate + Pyridoxamine phosphate  (chloroplast)
   Note: Imported from aragem model, gpr from Uniprot

12. pyridoxamine:oxygen oxidoreductase (deaminating) (reversible) (R01710_REV), EC 1.4.3.5
   Hydrogen peroxide + Pyridoxal + Ammonia + 0.499798 prot_Q9LTX3 -> H2O, water + O2, oxygen + H+, proton + Pyridoxamine  (chloroplast)
   Genes: At5g49970